One subsystem of DF (cumbof/muODE), a genome-scale metabolic model of an organism or community that the file does not name: 3 reactions and 4 genes.

1. Malonyl-CoA:[acyl-carrier-protein] S-malonyltransferase, EC 2.3.1.39
   Malonyl-CoA + ACP → CoA + Malonyl-acyl-carrierprotein-  (cytosol)
   Genes: CP102279_1_1815 or CP102279_1_2615 or CP102279_1_2616
   KEGG R01626; MetaNetX MNXR101421

2. malonyl-[acyl-carrier-protein] carboxy-lyase, EC 2.3.1.-, 2.3.1.41, 4.1.1.-
   H+ + Malonyl-acyl-carrierprotein- → CO2 + Acetyl-ACP  (cytosol)
   KEGG R09482; MetaNetX MNXR101327

3. dTDP-4-amino-4,6-dideoxy-D-glucose acetyltransferase, EC 2.3.1.39
   Acetyl-CoA + dTDP-4-amino-4,6-dideoxy-D-galactose → H+ + CoA + dTDP-4-acetamido-4,6-dideoxy-D-galactose  (cytosol)
   Genes: CP102279_1_1267 or CP102279_1_2616
   KEGG R10142; MetaNetX MNXR104757

Subsystem: mupirocin biosynthesis